# Cardiolipin Biosynthesis CL(12:0/18:0/20:1(13Z)/22:1(11Z)) (PW007953)

Organism: Saccharomyces cerevisiae S288C
Source: YMDB

## Reactions of these enzymes among the pathway's metabolites
1. PA(12:0/18:0) + Hydrogen Ion + Cytidine triphosphate => Pyrophosphate + CDP-DG(12:0/18:0); enzyme: Phosphatidate cytidylyltransferase (CDS1), Phosphatidate cytidylyltransferase, mitochondrial (TAM41)
2. CDP-DG(12:0/18:0) + Glycerol 3-phosphate => PGP(12:0/18:0) + Hydrogen Ion + Cytidine monophosphate; enzyme: CDP-diacylglycerol--glycerol-3-phosphate 3-phosphatidyltransferase (PGS1)
3. PGP(12:0/18:0) + Water => Phosphate + PG(12:0/18:0); enzyme: Phosphatidylglycerophosphatase GEP4, mitochondrial (GEP4)
4. PG(12:0/18:0) + CDP-DG(16:0/16:0) => Cytidine monophosphate + Hydrogen Ion + CL(12:0/18:0/20:1(13Z)/22:1(11Z)); enzyme: Cardiolipin synthase (CRD1)
5. CL(12:0/18:0/20:1(13Z)/22:1(11Z)) => 1-MLCL(0:0/16:0/16:0/16:0); enzyme: Cld1p (N1P9W4)
6. 2-MLCL(16:0/16:0/16:0/0:0) => CL(12:0/18:0/20:1(13Z)/22:1(11Z)); enzyme: Taz1p (N1NWI7)

## Proteins
Probable 1-acyl-sn-glycerol-3-phosphate acyltransferase (SLC1, YDL052C, P33333); Glycerol-3-phosphate O-acyltransferase 1 (GPT1, YBL011W, P32784); Glycerol-3-phosphate O-acyltransferase 2 (GPT2, YKR067W, P36148); Lysophospholipid acyltransferase (ALE1, YOR175C, Q08548); CDP-diacylglycerol--glycerol-3-phosphate 3-phosphatidyltransferase (PGS1, YCL004W, P25578); Phosphatidate cytidylyltransferase (CDS1, YBR029C, P38221); Cardiolipin synthase (CRD1, YDL142C, Q07560); Lipase 5 (TGL5, YOR081C, Q12043); Lipase 4 (TGL4, YKR089C, P36165); Phosphatidylglycerophosphatase GEP4, mitochondrial (GEP4, YHR100C, P38812); Taz1p (N1NWI7); Cld1p (N1P9W4); Mitochondrial distribution and morphology protein 35 (MDM35, YKL053C-A, O60200); Mitochondrial distribution and morphology protein 10 (MDM10, YAL010C, P18409); Maintenance of mitochondrial morphology protein 1 (MMM1, YLL006W, P41800); Mitochondrial distribution and morphology protein 34 (MDM34, YGL219C, P53083); Phosphatidate cytidylyltransferase, mitochondrial (TAM41, YGR046W, P53230); Protein UPS1, mitochondrial (UPS1, YLR193C, Q05776); Lysophosphatidic acid:oleoyl-CoA acyltransferase 1 (LOA1, YPR139C, Q06508); Mitochondrial distribution and morphology protein 12 (MDM12, YOL009C, Q92328)

## Metabolites
Coenzyme A; Glycerol 3-phosphate; Pyrophosphate; LPA(16:0/0:0); Cytidine triphosphate; Palmityl-CoA; Dihydroxyacetone phosphate; Cytidine monophosphate; NADPH; NADP; hexadec-2-enoyl-CoA; palmitoyl-CoA; hydron; water; phosphate; PA(16:0/16:1(9Z)); CL(12:0/18:0/20:1(13Z)/22:1(11Z)); 1-MLCL(0:0/16:0/16:0/16:0); 2-MLCL(16:0/16:0/16:0/0:0); CDP-DG(12:0/18:0); CDP-DG(16:0/16:0); PA(12:0/18:0); PGP(12:0/18:0); PG(12:0/18:0); Glycerone phosphate